Pathway: Fatty acid metabolism - Bipolaris sorokiniana
KEGG pathway bsc01212
Organism: Bipolaris sorokiniana (Eukaryotes > Fungi > Ascomycetes > Dothideomycetes)
Projected from a reference pathway through KEGG orthologs, so not all of it need apply to this organism.
Class: Pathway map

Fatty acid biosynthesis, elongation (module M00083, complete in this genome):
1) Acetyl-[acyl-carrier protein] + Malonyl-[acyl-carrier protein] => Acetoacetyl-[acp]. Acetyl-[acyl-carrier protein] + Malonyl-[acyl-carrier protein] <=> Acetoacetyl-[acp] + CO2 + Acyl-carrier protein (R04355, EC 2.3.1.179, 2.3.1.86). Catalysed by fatty acid synthase subunit alpha, fungi type: COCSADRAFT_97659; 3-oxoacyl-[acyl-carrier-protein] synthase II: COCSADRAFT_329032.
2) Acetoacetyl-[acp] => (3R)-3-Hydroxybutanoyl-[acyl-carrier protein]. (3R)-3-Hydroxybutanoyl-[acyl-carrier protein] + NADP+ <=> Acetoacetyl-[acp] + NADPH + H+ (R04533, EC 1.1.1.100, 2.3.1.86). Catalysed by 3-oxoacyl-[acyl-carrier protein] reductase: COCSADRAFT_149306, COCSADRAFT_40154; fatty acid synthase subunit alpha, fungi type: COCSADRAFT_97659.
3) (3R)-3-Hydroxybutanoyl-[acyl-carrier protein] => But-2-enoyl-[acyl-carrier protein]. (3R)-3-Hydroxybutanoyl-[acyl-carrier protein] <=> But-2-enoyl-[acyl-carrier protein] + H2O (R04428, EC 2.3.1.86). Catalysed by fatty acid synthase subunit beta, fungi type: COCSADRAFT_235908.
4) But-2-enoyl-[acyl-carrier protein] => Butyryl-[acp]. Butyryl-[acp] + NADP+ <=> But-2-enoyl-[acyl-carrier protein] + NADPH + H+ (R04430, EC 2.3.1.86, 1.3.1.-). Catalysed by fatty acid synthase subunit beta, fungi type: COCSADRAFT_235908; mitochondrial enoyl-[acyl-carrier protein] reductase / trans-2-enoyl-CoA reductase: COCSADRAFT_236653.
5) Butyryl-[acp] + Malonyl-[acyl-carrier protein] => 3-Oxohexanoyl-[acp]. Butyryl-[acp] + Malonyl-[acyl-carrier protein] <=> 3-Oxohexanoyl-[acp] + CO2 + Acyl-carrier protein (R04952, EC 2.3.1.179, 2.3.1.86). Catalysed by fatty acid synthase subunit alpha, fungi type: COCSADRAFT_97659; 3-oxoacyl-[acyl-carrier-protein] synthase II: COCSADRAFT_329032.
6) 3-Oxohexanoyl-[acp] => (3R)-3-Hydroxyhexanoyl-[acyl-carrier protein]. (3R)-3-Hydroxyhexanoyl-[acyl-carrier protein] + NADP+ <=> 3-Oxohexanoyl-[acp] + NADPH + H+ (R04953, EC 1.1.1.100, 2.3.1.86). Catalysed by 3-oxoacyl-[acyl-carrier protein] reductase: COCSADRAFT_149306, COCSADRAFT_40154; fatty acid synthase subunit alpha, fungi type: COCSADRAFT_97659.
7) (3R)-3-Hydroxyhexanoyl-[acyl-carrier protein] => trans-Hex-2-enoyl-[acp]. (3R)-3-Hydroxyhexanoyl-[acyl-carrier protein] <=> trans-Hex-2-enoyl-[acp] + H2O (R04954, EC 2.3.1.86). Catalysed by fatty acid synthase subunit beta, fungi type: COCSADRAFT_235908.
8) trans-Hex-2-enoyl-[acp] => Hexanoyl-[acp]. Hexanoyl-[acp] + NADP+ <=> trans-Hex-2-enoyl-[acp] + NADPH + H+ (R04956, EC 2.3.1.86, 1.3.1.-). Catalysed by fatty acid synthase subunit beta, fungi type: COCSADRAFT_235908; mitochondrial enoyl-[acyl-carrier protein] reductase / trans-2-enoyl-CoA reductase: COCSADRAFT_236653.
9) Hexanoyl-[acp] + Malonyl-[acyl-carrier protein] => 3-Oxooctanoyl-[acp]. Hexanoyl-[acp] + Malonyl-[acyl-carrier protein] <=> 3-Oxooctanoyl-[acp] + CO2 + Acyl-carrier protein (R04957, EC 2.3.1.179, 2.3.1.86). Catalysed by fatty acid synthase subunit alpha, fungi type: COCSADRAFT_97659; 3-oxoacyl-[acyl-carrier-protein] synthase II: COCSADRAFT_329032.
10) 3-Oxooctanoyl-[acp] => (3R)-3-Hydroxyoctanoyl-[acyl-carrier protein]. (3R)-3-Hydroxyoctanoyl-[acyl-carrier protein] + NADP+ <=> 3-Oxooctanoyl-[acp] + NADPH + H+ (R04536, EC 1.1.1.100, 2.3.1.86). Catalysed by 3-oxoacyl-[acyl-carrier protein] reductase: COCSADRAFT_149306, COCSADRAFT_40154; fatty acid synthase subunit alpha, fungi type: COCSADRAFT_97659.
11) (3R)-3-Hydroxyoctanoyl-[acyl-carrier protein] => trans-Oct-2-enoyl-[acp]. (3R)-3-Hydroxyoctanoyl-[acyl-carrier protein] <=> trans-Oct-2-enoyl-[acp] + H2O (R04537, EC 2.3.1.86). Catalysed by fatty acid synthase subunit beta, fungi type: COCSADRAFT_235908.
12) trans-Oct-2-enoyl-[acp] => Octanoyl-[acp]. Octanoyl-[acp] + NADP+ <=> trans-Oct-2-enoyl-[acp] + NADPH + H+ (R04959, EC 2.3.1.86, 1.3.1.-). Catalysed by fatty acid synthase subunit beta, fungi type: COCSADRAFT_235908; mitochondrial enoyl-[acyl-carrier protein] reductase / trans-2-enoyl-CoA reductase: COCSADRAFT_236653.
13) Octanoyl-[acp] + Malonyl-[acyl-carrier protein] => 3-Oxodecanoyl-[acp]. Octanoyl-[acp] + Malonyl-[acyl-carrier protein] <=> 3-Oxodecanoyl-[acp] + CO2 + Acyl-carrier protein (R04960, EC 2.3.1.179, 2.3.1.86). Catalysed by fatty acid synthase subunit alpha, fungi type: COCSADRAFT_97659; 3-oxoacyl-[acyl-carrier-protein] synthase II: COCSADRAFT_329032.
14) 3-Oxodecanoyl-[acp] => (3R)-3-Hydroxydecanoyl-[acyl-carrier protein]. (3R)-3-Hydroxydecanoyl-[acyl-carrier protein] + NADP+ <=> 3-Oxodecanoyl-[acp] + NADPH (R04534, EC 1.1.1.100, 2.3.1.86). Catalysed by 3-oxoacyl-[acyl-carrier protein] reductase: COCSADRAFT_149306, COCSADRAFT_40154; fatty acid synthase subunit alpha, fungi type: COCSADRAFT_97659.
15) (3R)-3-Hydroxydecanoyl-[acyl-carrier protein] => trans-Dec-2-enoyl-[acp]. (3R)-3-Hydroxydecanoyl-[acyl-carrier protein] <=> trans-Dec-2-enoyl-[acp] + H2O (R04535, EC 2.3.1.86). Catalysed by fatty acid synthase subunit beta, fungi type: COCSADRAFT_235908.
16) trans-Dec-2-enoyl-[acp] => Decanoyl-[acp]. Decanoyl-[acp] + NADP+ <=> trans-Dec-2-enoyl-[acp] + NADPH + H+ (R04962, EC 2.3.1.86, 1.3.1.-). Catalysed by fatty acid synthase subunit beta, fungi type: COCSADRAFT_235908; mitochondrial enoyl-[acyl-carrier protein] reductase / trans-2-enoyl-CoA reductase: COCSADRAFT_236653.
17) Decanoyl-[acp] + Malonyl-[acyl-carrier protein] => 3-Oxododecanoyl-[acp]. Decanoyl-[acp] + Malonyl-[acyl-carrier protein] <=> 3-Oxododecanoyl-[acp] + CO2 + Acyl-carrier protein (R04963, EC 2.3.1.179, 2.3.1.86). Catalysed by fatty acid synthase subunit alpha, fungi type: COCSADRAFT_97659; 3-oxoacyl-[acyl-carrier-protein] synthase II: COCSADRAFT_329032.
18) 3-Oxododecanoyl-[acp] => (3R)-3-Hydroxydodecanoyl-[acyl-carrier protein]. (3R)-3-Hydroxydodecanoyl-[acyl-carrier protein] + NADP+ <=> 3-Oxododecanoyl-[acp] + NADPH + H+ (R04964, EC 1.1.1.100, 2.3.1.86). Catalysed by 3-oxoacyl-[acyl-carrier protein] reductase: COCSADRAFT_149306, COCSADRAFT_40154; fatty acid synthase subunit alpha, fungi type: COCSADRAFT_97659.
19) (3R)-3-Hydroxydodecanoyl-[acyl-carrier protein] => trans-Dodec-2-enoyl-[acp]. (3R)-3-Hydroxydodecanoyl-[acyl-carrier protein] <=> trans-Dodec-2-enoyl-[acp] + H2O (R04965, EC 2.3.1.86). Catalysed by fatty acid synthase subunit beta, fungi type: COCSADRAFT_235908.
20) trans-Dodec-2-enoyl-[acp] => Dodecanoyl-[acyl-carrier protein]. Dodecanoyl-[acyl-carrier protein] + NADP+ <=> trans-Dodec-2-enoyl-[acp] + NADPH + H+ (R04725, EC 2.3.1.86, 1.3.1.-). Catalysed by fatty acid synthase subunit beta, fungi type: COCSADRAFT_235908; mitochondrial enoyl-[acyl-carrier protein] reductase / trans-2-enoyl-CoA reductase: COCSADRAFT_236653.
21) Dodecanoyl-[acyl-carrier protein] + Malonyl-[acyl-carrier protein] => 3-Oxotetradecanoyl-[acp]. Dodecanoyl-[acyl-carrier protein] + Malonyl-[acyl-carrier protein] <=> 3-Oxotetradecanoyl-[acp] + CO2 + Acyl-carrier protein (R04726, EC 2.3.1.179, 2.3.1.86). Catalysed by fatty acid synthase subunit alpha, fungi type: COCSADRAFT_97659; 3-oxoacyl-[acyl-carrier-protein] synthase II: COCSADRAFT_329032.
22) 3-Oxotetradecanoyl-[acp] => (3R)-3-Hydroxytetradecanoyl-[acyl-carrier protein]. (3R)-3-Hydroxytetradecanoyl-[acyl-carrier protein] + NADP+ <=> 3-Oxotetradecanoyl-[acp] + NADPH + H+ (R04566, EC 1.1.1.100, 2.3.1.86). Catalysed by 3-oxoacyl-[acyl-carrier protein] reductase: COCSADRAFT_149306, COCSADRAFT_40154; fatty acid synthase subunit alpha, fungi type: COCSADRAFT_97659.
23) (3R)-3-Hydroxytetradecanoyl-[acyl-carrier protein] => trans-Tetradec-2-enoyl-[acp]. (3R)-3-Hydroxytetradecanoyl-[acyl-carrier protein] <=> trans-Tetradec-2-enoyl-[acp] + H2O (R04568, EC 2.3.1.86). Catalysed by fatty acid synthase subunit beta, fungi type: COCSADRAFT_235908.
24) trans-Tetradec-2-enoyl-[acp] => Tetradecanoyl-[acp]. Tetradecanoyl-[acp] + NADP+ <=> trans-Tetradec-2-enoyl-[acp] + NADPH + H+ (R04967, EC 2.3.1.86, 1.3.1.-). Catalysed by fatty acid synthase subunit beta, fungi type: COCSADRAFT_235908; mitochondrial enoyl-[acyl-carrier protein] reductase / trans-2-enoyl-CoA reductase: COCSADRAFT_236653.
25) Tetradecanoyl-[acp] + Malonyl-[acyl-carrier protein] => 3-Oxohexadecanoyl-[acp]. Tetradecanoyl-[acp] + Malonyl-[acyl-carrier protein] <=> 3-Oxohexadecanoyl-[acp] + CO2 + Acyl-carrier protein (R04968, EC 2.3.1.179, 2.3.1.86). Catalysed by fatty acid synthase subunit alpha, fungi type: COCSADRAFT_97659; 3-oxoacyl-[acyl-carrier-protein] synthase II: COCSADRAFT_329032.
26) 3-Oxohexadecanoyl-[acp] => (3R)-3-Hydroxypalmitoyl-[acyl-carrier protein]. (3R)-3-Hydroxypalmitoyl-[acyl-carrier protein] + NADP+ <=> 3-Oxohexadecanoyl-[acp] + NADPH + H+ (R04543, EC 1.1.1.100, 2.3.1.86). Catalysed by 3-oxoacyl-[acyl-carrier protein] reductase: COCSADRAFT_149306, COCSADRAFT_40154; fatty acid synthase subunit alpha, fungi type: COCSADRAFT_97659.
27) (3R)-3-Hydroxypalmitoyl-[acyl-carrier protein] => trans-Hexadec-2-enoyl-[acp]. (3R)-3-Hydroxypalmitoyl-[acyl-carrier protein] <=> trans-Hexadec-2-enoyl-[acp] + H2O (R04544, EC 2.3.1.86). Catalysed by fatty acid synthase subunit beta, fungi type: COCSADRAFT_235908.
28) trans-Hexadec-2-enoyl-[acp] => Hexadecanoyl-[acp]. Hexadecanoyl-[acp] + NADP+ <=> trans-Hexadec-2-enoyl-[acp] + NADPH + H+ (R04970, EC 2.3.1.86, 1.3.1.-). Catalysed by fatty acid synthase subunit beta, fungi type: COCSADRAFT_235908; mitochondrial enoyl-[acyl-carrier protein] reductase / trans-2-enoyl-CoA reductase: COCSADRAFT_236653.

Fatty acid biosynthesis, initiation (module M00082, complete in this genome):
1) Acetyl-CoA => Malonyl-CoA. ATP + Acetyl-CoA + HCO3- <=> ADP + Orthophosphate + Malonyl-CoA (R00742, EC 6.4.1.2). Catalysed by acetyl-CoA carboxylase / biotin carboxylase 1: COCSADRAFT_302247.
2) Malonyl-CoA => Malonyl-[acyl-carrier protein]. Malonyl-CoA + Acyl-carrier protein <=> CoA + Malonyl-[acyl-carrier protein] (R01626, EC 2.3.1.39, 2.3.1.86). Catalysed by [acyl-carrier-protein] S-malonyltransferase: COCSADRAFT_167611; fatty acid synthase subunit beta, fungi type: COCSADRAFT_235908.
3) From the substrate of step 1: Acetyl-CoA => Acetyl-[acyl-carrier protein]. Acetyl-CoA + Acyl-carrier protein <=> CoA + Acetyl-[acyl-carrier protein] (R01624, EC 2.3.1.86). Catalysed by fatty acid synthase subunit beta, fungi type: COCSADRAFT_235908.
4) Acetyl-[acyl-carrier protein] + Malonyl-[acyl-carrier protein] => Acetoacetyl-[acp]. Reaction R04355 (COCSADRAFT_97659, COCSADRAFT_329032), as in step 1 of module M00083.

beta-Oxidation (module M00087, partly present):
1) Palmitoyl-CoA => trans-Hexadec-2-enoyl-CoA. Palmitoyl-CoA + FAD <=> trans-Hexadec-2-enoyl-CoA + FADH2 (R01279, EC 1.3.3.6, 1.3.8.7). Catalysed by acyl-CoA oxidase: COCSADRAFT_223018, COCSADRAFT_357390, COCSADRAFT_40567; acyl-CoA dehydrogenase: COCSADRAFT_137194, COCSADRAFT_156891, COCSADRAFT_32157.
2) trans-Hexadec-2-enoyl-CoA <=> (S)-3-Hydroxyhexadecanoyl-CoA. (S)-3-Hydroxyhexadecanoyl-CoA <=> trans-Hexadec-2-enoyl-CoA + H2O (R04738, EC 4.2.1.17). Catalysed by enoyl-CoA hydratase: COCSADRAFT_149743.
3) (S)-3-Hydroxyhexadecanoyl-CoA <=> 3-Oxopalmitoyl-CoA. Reaction R04737. No gene is listed for this step.
4) 3-Oxopalmitoyl-CoA <=> Tetradecanoyl-CoA + Acetyl-CoA. Tetradecanoyl-CoA + Acetyl-CoA <=> CoA + 3-Oxopalmitoyl-CoA (R03991, EC 2.3.1.16). Catalysed by acetyl-CoA acyltransferase 1: COCSADRAFT_120981, COCSADRAFT_133237, COCSADRAFT_37728, COCSADRAFT_39866.
5) Tetradecanoyl-CoA => trans-Tetradec-2-enoyl-CoA. Tetradecanoyl-CoA + FAD <=> trans-Tetradec-2-enoyl-CoA + FADH2 (R03990, EC 1.3.3.6, 1.3.8.7). Catalysed by acyl-CoA oxidase: COCSADRAFT_223018, COCSADRAFT_357390, COCSADRAFT_40567; acyl-CoA dehydrogenase: COCSADRAFT_137194, COCSADRAFT_156891, COCSADRAFT_32157.
6) trans-Tetradec-2-enoyl-CoA <=> (S)-3-Hydroxytetradecanoyl-CoA. (S)-3-Hydroxytetradecanoyl-CoA <=> trans-Tetradec-2-enoyl-CoA + H2O (R04740, EC 4.2.1.17). Catalysed by enoyl-CoA hydratase: COCSADRAFT_149743.
7) (S)-3-Hydroxytetradecanoyl-CoA <=> 3-Oxotetradecanoyl-CoA. Reaction R04739. No gene is listed for this step.
8) 3-Oxotetradecanoyl-CoA <=> Lauroyl-CoA + Acetyl-CoA. Lauroyl-CoA + Acetyl-CoA <=> CoA + 3-Oxotetradecanoyl-CoA (R03858, EC 2.3.1.16). Catalysed by acetyl-CoA acyltransferase 1: COCSADRAFT_120981, COCSADRAFT_133237, COCSADRAFT_37728, COCSADRAFT_39866.
9) Lauroyl-CoA => 2-trans-Dodecenoyl-CoA. Lauroyl-CoA + FAD <=> 2-trans-Dodecenoyl-CoA + FADH2 (R03857, EC 1.3.3.6, 1.3.8.7). Catalysed by acyl-CoA oxidase: COCSADRAFT_223018, COCSADRAFT_357390, COCSADRAFT_40567; acyl-CoA dehydrogenase: COCSADRAFT_137194, COCSADRAFT_156891, COCSADRAFT_32157.
10) 2-trans-Dodecenoyl-CoA <=> (S)-3-Hydroxydodecanoyl-CoA. (S)-3-Hydroxydodecanoyl-CoA <=> 2-trans-Dodecenoyl-CoA + H2O (R04170, EC 4.2.1.17). Catalysed by enoyl-CoA hydratase: COCSADRAFT_149743.
11) (S)-3-Hydroxydodecanoyl-CoA <=> 3-Oxododecanoyl-CoA. Reaction R04741. No gene is listed for this step.
12) 3-Oxododecanoyl-CoA <=> Decanoyl-CoA + Acetyl-CoA. Decanoyl-CoA + Acetyl-CoA <=> CoA + 3-Oxododecanoyl-CoA (R04742, EC 2.3.1.16). Catalysed by acetyl-CoA acyltransferase 1: COCSADRAFT_120981, COCSADRAFT_133237, COCSADRAFT_37728, COCSADRAFT_39866.
13) Decanoyl-CoA => trans-Dec-2-enoyl-CoA. Decanoyl-CoA + FAD <=> trans-Dec-2-enoyl-CoA + FADH2 (R04754, EC 1.3.3.6, 1.3.8.7). Catalysed by acyl-CoA oxidase: COCSADRAFT_223018, COCSADRAFT_357390, COCSADRAFT_40567; acyl-CoA dehydrogenase: COCSADRAFT_137194, COCSADRAFT_156891, COCSADRAFT_32157.
14) trans-Dec-2-enoyl-CoA <=> (S)-Hydroxydecanoyl-CoA. (S)-Hydroxydecanoyl-CoA <=> trans-Dec-2-enoyl-CoA + H2O (R04744, EC 4.2.1.17). Catalysed by enoyl-CoA hydratase: COCSADRAFT_149743.
15) (S)-Hydroxydecanoyl-CoA <=> 3-Oxodecanoyl-CoA. Reaction R04743. No gene is listed for this step.
16) 3-Oxodecanoyl-CoA <=> Octanoyl-CoA + Acetyl-CoA. Octanoyl-CoA + Acetyl-CoA <=> CoA + 3-Oxodecanoyl-CoA (R03778, EC 2.3.1.16). Catalysed by acetyl-CoA acyltransferase 1: COCSADRAFT_120981, COCSADRAFT_133237, COCSADRAFT_37728, COCSADRAFT_39866.
17) Octanoyl-CoA => trans-Oct-2-enoyl-CoA. Octanoyl-CoA + FAD <=> trans-Oct-2-enoyl-CoA + FADH2 (R03777, EC 1.3.3.6, 1.3.8.7). Catalysed by acyl-CoA oxidase: COCSADRAFT_223018, COCSADRAFT_357390, COCSADRAFT_40567; acyl-CoA dehydrogenase: COCSADRAFT_137194, COCSADRAFT_156891, COCSADRAFT_32157.
18) trans-Oct-2-enoyl-CoA <=> (S)-3-Hydroxyoctanoyl-CoA. (S)-3-Hydroxyoctanoyl-CoA <=> trans-Oct-2-enoyl-CoA + H2O (R04746, EC 4.2.1.17). Catalysed by enoyl-CoA hydratase: COCSADRAFT_149743.
19) (S)-3-Hydroxyoctanoyl-CoA <=> 3-Oxooctanoyl-CoA. Reaction R04745. No gene is listed for this step.
20) 3-Oxooctanoyl-CoA <=> Hexanoyl-CoA + Acetyl-CoA. Hexanoyl-CoA + Acetyl-CoA <=> CoA + 3-Oxooctanoyl-CoA (R04747, EC 2.3.1.16). Catalysed by acetyl-CoA acyltransferase 1: COCSADRAFT_120981, COCSADRAFT_133237, COCSADRAFT_37728, COCSADRAFT_39866.
21) Hexanoyl-CoA => trans-Hex-2-enoyl-CoA. Hexanoyl-CoA + FAD <=> trans-Hex-2-enoyl-CoA + FADH2 (R04751, EC 1.3.3.6, 1.3.8.5, 1.3.8.7). Catalysed by acyl-CoA oxidase: COCSADRAFT_223018, COCSADRAFT_357390, COCSADRAFT_40567; acyl-CoA dehydrogenase: COCSADRAFT_137194, COCSADRAFT_156891, COCSADRAFT_32157; short-chain 2-methylacyl-CoA dehydrogenase: COCSADRAFT_40781.
22) trans-Hex-2-enoyl-CoA <=> (S)-Hydroxyhexanoyl-CoA. (S)-Hydroxyhexanoyl-CoA <=> trans-Hex-2-enoyl-CoA + H2O (R04749, EC 4.2.1.17). Catalysed by enoyl-CoA hydratase: COCSADRAFT_149743.
23) (S)-Hydroxyhexanoyl-CoA <=> 3-Oxohexanoyl-CoA. Reaction R04748. No gene is listed for this step.
24) 3-Oxohexanoyl-CoA <=> Butanoyl-CoA + Acetyl-CoA. Acetyl-CoA + Butanoyl-CoA <=> CoA + 3-Oxohexanoyl-CoA (R01177, EC 2.3.1.16, 2.3.1.9). Catalysed by acetyl-CoA C-acetyltransferase: COCSADRAFT_32931, COCSADRAFT_38201; acetyl-CoA acyltransferase 1: COCSADRAFT_120981, COCSADRAFT_133237, COCSADRAFT_37728, COCSADRAFT_39866.
25) Butanoyl-CoA <=> Crotonoyl-CoA. Butanoyl-CoA + FAD <=> FADH2 + Crotonoyl-CoA (R01175, EC 1.3.3.6, 1.3.8.7). Catalysed by acyl-CoA oxidase: COCSADRAFT_223018, COCSADRAFT_357390, COCSADRAFT_40567; acyl-CoA dehydrogenase: COCSADRAFT_137194, COCSADRAFT_156891, COCSADRAFT_32157; short-chain 2-methylacyl-CoA dehydrogenase: COCSADRAFT_40781.
26) Crotonoyl-CoA <=> (S)-3-Hydroxybutanoyl-CoA. (S)-3-Hydroxybutanoyl-CoA <=> Crotonoyl-CoA + H2O (R03026, EC 4.2.1.17). Catalysed by enoyl-CoA hydratase: COCSADRAFT_149743.
27) (S)-3-Hydroxybutanoyl-CoA <=> Acetoacetyl-CoA. Reaction R01975. No gene is listed for this step.
28) Acetoacetyl-CoA <=> Acetyl-CoA. 2 Acetyl-CoA <=> CoA + Acetoacetyl-CoA (R00238, EC 2.3.1.16, 2.3.1.9). Catalysed by acetyl-CoA C-acetyltransferase: COCSADRAFT_32931, COCSADRAFT_38201; acetyl-CoA acyltransferase 1: COCSADRAFT_120981, COCSADRAFT_133237, COCSADRAFT_37728, COCSADRAFT_39866.

beta-Oxidation, peroxisome, VLCFA (module M00861, partly present):
1) (6Z,9Z,12Z,15Z,18Z,21Z)-Tetracosahexaenoyl-CoA => (2E,6Z,9Z,12Z,15Z,18Z,21Z)-Tetracosaheptaenoyl-CoA. (6Z,9Z,12Z,15Z,18Z,21Z)-Tetracosahexaenoyl-CoA + Oxygen <=> (2E,6Z,9Z,12Z,15Z,18Z,21Z)-Tetracosaheptaenoyl-CoA + Hydrogen peroxide (R07934, EC 1.3.3.6). Catalysed by acyl-CoA oxidase: COCSADRAFT_223018, COCSADRAFT_357390, COCSADRAFT_40567.
2) (2E,6Z,9Z,12Z,15Z,18Z,21Z)-Tetracosaheptaenoyl-CoA => (3R,6Z,9Z,12Z,15Z,18Z,21Z)-3-Hydroxytetracosahexaenoyl-CoA. Reaction R07935. No gene is listed for this step.
3) (3R,6Z,9Z,12Z,15Z,18Z,21Z)-3-Hydroxytetracosahexaenoyl-CoA => (6Z,9Z,12Z,15Z,18Z,21Z)-3-Oxotetracosahexaenoyl-CoA. Reaction R07936. No gene is listed for this step.
4) (6Z,9Z,12Z,15Z,18Z,21Z)-3-Oxotetracosahexaenoyl-CoA => (4Z,7Z,10Z,13Z,16Z,19Z)-Docosahexaenoyl-CoA. (4Z,7Z,10Z,13Z,16Z,19Z)-Docosahexaenoyl-CoA + Acetyl-CoA <=> CoA + (6Z,9Z,12Z,15Z,18Z,21Z)-3-Oxotetracosahexaenoyl-CoA (R07937, EC 2.3.1.16, 2.3.1.176). Catalysed by acetyl-CoA acyltransferase 1: COCSADRAFT_120981, COCSADRAFT_133237, COCSADRAFT_37728, COCSADRAFT_39866; sterol carrier protein 2: COCSADRAFT_151285, COCSADRAFT_90603.
5) New starting compound: (6Z,9Z,12Z,15Z,18Z)-Tetracosapentaenoyl-CoA => (2E,6Z,9Z,12Z,15Z,18Z)-Tetracosahexaenoyl-CoA. (6Z,9Z,12Z,15Z,18Z)-Tetracosapentaenoyl-CoA + Oxygen <=> (2E,6Z,9Z,12Z,15Z,18Z)-Tetracosahexaenoyl-CoA + Hydrogen peroxide (R07950, EC 1.3.3.6). Catalysed by acyl-CoA oxidase: COCSADRAFT_223018, COCSADRAFT_357390, COCSADRAFT_40567.
6) (2E,6Z,9Z,12Z,15Z,18Z)-Tetracosahexaenoyl-CoA => (3R,6Z,9Z,12Z,15Z,18Z)-3-Hydroxytetracosapentaenoyl-CoA. Reaction R07951. No gene is listed for this step.
7) (3R,6Z,9Z,12Z,15Z,18Z)-3-Hydroxytetracosapentaenoyl-CoA => (6Z,9Z,12Z,15Z,18Z)-3-Oxotetracosapentaenoyl-CoA. Reaction R07952. No gene is listed for this step.
8) (6Z,9Z,12Z,15Z,18Z)-3-Oxotetracosapentaenoyl-CoA => (4Z,7Z,10Z,13Z,16Z)-Docosapentaenoyl-CoA. (4Z,7Z,10Z,13Z,16Z)-Docosapentaenoyl-CoA + Acetyl-CoA <=> CoA + (6Z,9Z,12Z,15Z,18Z)-3-Oxotetracosapentaenoyl-CoA (R07953, EC 2.3.1.16, 2.3.1.176). Catalysed by acetyl-CoA acyltransferase 1: COCSADRAFT_120981, COCSADRAFT_133237, COCSADRAFT_37728, COCSADRAFT_39866; sterol carrier protein 2: COCSADRAFT_151285, COCSADRAFT_90603.

Further reactions:
- trans-Hex-2-enoyl-CoA => Hexanoyl-CoA. trans-Hex-2-enoyl-CoA + NADPH + H+ <=> Hexanoyl-CoA + NADP+ (R06985, EC 1.3.1.38). Catalysed by mitochondrial enoyl-[acyl-carrier protein] reductase / trans-2-enoyl-CoA reductase: COCSADRAFT_236653.
- trans-Oct-2-enoyl-CoA => Octanoyl-CoA. Octanoyl-CoA + NADP+ <=> trans-Oct-2-enoyl-CoA + NADPH + H+ (R03776, EC 1.3.1.38). Catalysed by mitochondrial enoyl-[acyl-carrier protein] reductase / trans-2-enoyl-CoA reductase: COCSADRAFT_236653.
- trans-Dec-2-enoyl-CoA => Decanoyl-CoA. Decanoyl-CoA + NADP+ <=> trans-Dec-2-enoyl-CoA + NADPH + H+ (R04753, EC 1.3.1.38). Catalysed by mitochondrial enoyl-[acyl-carrier protein] reductase / trans-2-enoyl-CoA reductase: COCSADRAFT_236653.
- 2-trans-Dodecenoyl-CoA => Lauroyl-CoA. Lauroyl-CoA + NADP+ <=> 2-trans-Dodecenoyl-CoA + NADPH + H+ (R03856, EC 1.3.1.38). Catalysed by mitochondrial enoyl-[acyl-carrier protein] reductase / trans-2-enoyl-CoA reductase: COCSADRAFT_236653.
- trans-Tetradec-2-enoyl-CoA => Tetradecanoyl-CoA. Tetradecanoyl-CoA + NADP+ <=> trans-Tetradec-2-enoyl-CoA + NADPH + H+ (R03989, EC 1.3.1.38). Catalysed by mitochondrial enoyl-[acyl-carrier protein] reductase / trans-2-enoyl-CoA reductase: COCSADRAFT_236653.
- trans-Hexadec-2-enoyl-CoA => Palmitoyl-CoA. Palmitoyl-CoA + NADP+ <=> trans-Hexadec-2-enoyl-CoA + NADPH + H+ (R01278, EC 1.3.1.38). Catalysed by mitochondrial enoyl-[acyl-carrier protein] reductase / trans-2-enoyl-CoA reductase: COCSADRAFT_236653.
- Hexadecanoic acid => Palmitoyl-CoA. ATP + Hexadecanoic acid + CoA <=> AMP + Palmitoyl-CoA + Diphosphate (R01280, EC 6.2.1.3). Catalysed by long-chain-fatty-acid---CoA ligase: COCSADRAFT_153173, COCSADRAFT_87799.
- Hexadecanoyl-[acp] => 3-Oxostearoyl-[acp]. Hexadecanoyl-[acp] + Malonyl-[acyl-carrier protein] <=> 3-Oxostearoyl-[acp] + Acyl-carrier protein + CO2 (R07762, EC 2.3.1.179, 2.3.1.199). Catalysed by 3-oxoacyl-[acyl-carrier-protein] synthase II: COCSADRAFT_329032; fatty acid elongase 3: COCSADRAFT_188084.
- 3-Oxostearoyl-[acp] => (3R)-3-Hydroxyoctadecanoyl-[acyl-carrier protein]. 3-Oxostearoyl-[acp] + NADPH + H+ <=> (3R)-3-Hydroxyoctadecanoyl-[acyl-carrier protein] + NADP+ (R07763, EC 1.1.1.100). Catalysed by 3-oxoacyl-[acyl-carrier protein] reductase: COCSADRAFT_149306, COCSADRAFT_40154.
- Hexadecanoyl-[acp] => Palmitoyl-CoA. Hexadecanoyl-[acp] + CoA <=> Palmitoyl-CoA + Acyl-carrier protein (R10700, EC 2.3.1.86). Catalysed by fatty acid synthase subunit beta, fungi type: COCSADRAFT_235908.
- Palmitoyl-CoA => Hexadecanoic acid. Palmitoyl-CoA + H2O <=> CoA + Hexadecanoic acid (R01274, EC 3.1.2.22). Catalysed by palmitoyl-protein thioesterase: COCSADRAFT_38251.
- Palmitoyl-CoA => 3-Oxostearoyl-CoA. Malonyl-CoA + Palmitoyl-CoA <=> 3-Oxostearoyl-CoA + CoA + CO2 (R07758, EC 2.3.1.199). Catalysed by fatty acid elongase 3: COCSADRAFT_188084.
- 3-Oxostearoyl-CoA => 3-Hydroxyoctadecanoyl-CoA. 3-Oxostearoyl-CoA + NADPH + H+ <=> 3-Hydroxyoctadecanoyl-CoA + NADP+ (R07759, EC 1.1.1.330). Catalysed by 17beta-estradiol 17-dehydrogenase / very-long-chain 3-oxoacyl-CoA reductase: COCSADRAFT_88402.
- 3-Hydroxyoctadecanoyl-CoA => (2E)-Octadecenoyl-CoA. 3-Hydroxyoctadecanoyl-CoA <=> (2E)-Octadecenoyl-CoA + H2O (R07760, EC 4.2.1.134). Catalysed by very-long-chain (3R)-3-hydroxyacyl-CoA dehydratase: COCSADRAFT_159899, COCSADRAFT_91005.
- (2E)-Octadecenoyl-CoA => Stearoyl-CoA. (2E)-Octadecenoyl-CoA + NADPH + H+ <=> Stearoyl-CoA + NADP+ (R07761, EC 1.3.1.93). Catalysed by very-long-chain enoyl-CoA reductase: COCSADRAFT_104969.
- Links Stearoyl-CoA and Oleoyl-CoA. Stearoyl-CoA + 2 Ferrocytochrome b5 + Oxygen + 2 H+ <=> Oleoyl-CoA + 2 Ferricytochrome b5 + 2 H2O (R02222, EC 1.14.19.1). Catalysed by stearoyl-CoA desaturase (Delta-9 desaturase): COCSADRAFT_134937, COCSADRAFT_141090.
- Links Oleoyl-CoA and Linoleoyl-CoA. Oleoyl-CoA + 2 Ferrocytochrome b5 + Oxygen + 2 H+ <=> Linoleoyl-CoA + 2 Ferricytochrome b5 + 2 H2O (R11043, EC 1.14.19.6). Catalysed by omega-6 fatty acid desaturase / acyl-lipid omega-6 desaturase (Delta-12 desaturase): COCSADRAFT_255949.
- Linoleoyl-CoA => (9Z,12Z,15Z)-Octadecatrienoyl-CoA. Linoleoyl-CoA + 2 Ferrocytochrome b5 + Oxygen + 2 H+ <=> (9Z,12Z,15Z)-Octadecatrienoyl-CoA + 2 Ferricytochrome b5 + 2 H2O (R12205, EC 1.14.19.-). Catalysed by bifunctional Delta-12/omega-3 fatty acid desaturase: COCSADRAFT_263376.
- Malonate => Malonyl-CoA. ATP + Malonate + CoA <=> AMP + Diphosphate + Malonyl-CoA (R12300, EC 6.2.1.76, 6.2.1.-). Catalysed by malonyl-CoA/methylmalonyl-CoA synthetase: COCSADRAFT_25491, COCSADRAFT_343027.

Modules complete in this genome:
- beta-Oxidation, acyl-CoA synthesis (M00086)
- Fatty acid elongation in endoplasmic reticulum (M00415)
- Fatty acid biosynthesis, initiation (M00082)
- Fatty acid biosynthesis, elongation (M00083)
